# Cardiolipin Biosynthesis CL(i-14:0/i-13:0/i-22:0/a-21:0) (SMP0062260, PW063212)

Organism: Homo sapiens
Category: Disease

## Description
Cardiolipin (CL) is an important component of the inner mitochondrial membrane where it constitutes about 20% of the total lipid composition. It is essential for the optimal function of numerous enzymes that are involved in mitochondrial energy metabolism. (Wikipedia) Cardiolipin biosynthesis occurs mainly in the mitochondria, but there also exists an alternative synthesis route for CDP-diacylglycerol that takes place in the endoplasmic reticulum. This second route may supplement this pathway. All membrane-localized enzymes are coloured dark green in the image. First, dihydroxyacetone phosphate (or glycerone phosphate) from glycolysis is used by the cytosolic enzyme glycerol-3-phosphate dehydrogenase [NAD(+)] to synthesize sn-glycerol 3-phosphate. Second, the mitochondrial outer membrane enzyme glycerol-3-phosphate acyltransferase esterifies an acyl-group to the sn-1 position of sn-glycerol 3-phosphate to form 1-acyl-sn-glycerol 3-phosphate (lysophosphatidic acid or LPA). Third, the enzyme 1-acyl-sn-glycerol-3-phosphate acyltransferase converts LPA into phosphatidic acid (PA or 1,2-diacyl-sn-glycerol 3-phosphate) by esterifying an acyl-group to the sn-2 position of the glycerol backbone. PA is then transferred to the inner mitochondrial membrane to continue cardiolipin synthesis. Fourth, magnesium-dependent phosphatidate cytidylyltransferase catalyzes the conversion of PA into CDP-diacylglycerol. Fifth, CDP-diacylglycerol--glycerol-3-phosphate 3-phosphatidyltransferase synthesizes phosphatidylglycerophosphate (PGP). Sixth, phosphatidylglycerophosphatase and protein-tyrosine phosphatase dephosphorylates PGP to form phosphatidylglycerol (PG). Last, cardiolipin synthase catalyzes the synthesis of cardiolipin by transferring a phosphatidyl group from a second CDP-diacylglycerol to PG. It requires a divalent metal cation cofactor. Newly synthesized cardiolipins undergo remodeling, a process carried out by the enzyme tafazzin. A mutated tafazzin gene disrupts this post-synthetic remodeling and causes Barth syndrome (BTHS), an X-linked human disease (PMID: 16973164). BTHS patients seem to lack acyl specificity and consequently, many potential cardiolipin species can exist (PMID: 16226238).

## Steps
1. NADH + Dihydroxyacetone phosphate + Hydrogen Ion => NAD + Glycerol 3-phosphate; enzyme: Glycerol-3-phosphate dehydrogenase [NAD(+)], cytoplasmic (GPD1)
2. Isotetradecanoyl-CoA + Glycerol 3-phosphate => Coenzyme A + LPA(i-14:0/0:0); enzyme: Glycerol-3-phosphate acyltransferase 1, mitochondrial (GPAM)
3. LPA(i-14:0/0:0) + Isotridecanoyl-CoA => PA(i-14:0/i-13:0) + Coenzyme A; enzyme: 1-acyl-sn-glycerol-3-phosphate acyltransferase epsilon (AGPAT5)
4. PA(i-14:0/i-13:0) + Cytidine triphosphate => CDP-DG(i-14:0/i-13:0) + Pyrophosphate; enzyme: Phosphatidate cytidylyltransferase 2 (CDS2); EC 2.7.7.41
5. CDP-DG(i-14:0/i-13:0) + Glycerol 3-phosphate => Cytidine monophosphate + PGP(i-14:0/i-13:0); enzyme: CDP-diacylglycerol--glycerol-3-phosphate 3-phosphatidyltransferase, mitochondrial (PGS1); EC 2.7.8.5
6. Water + PGP(i-14:0/i-13:0) => PG(i-14:0/i-13:0) + Phosphate; enzyme: Phosphatidylglycerophosphatase and protein-tyrosine phosphatase 1 (PTPMT1)
7. PG(i-14:0/i-13:0) + CDP-DG(i-22:0/a-21:0) => Cytidine monophosphate + CL(i-14:0/i-13:0/i-22:0/a-21:0); enzyme: Cardiolipin synthase (CRLS1)

## Linked pathways
Glycolysis via Dihydroxyacetone phosphate

## Proteins
Phosphatidate cytidylyltransferase 2 (CDS2, O95674); Cardiolipin synthase (CRLS1, Q9UJA2); CDP-diacylglycerol--glycerol-3-phosphate 3-phosphatidyltransferase, mitochondrial (PGS1, Q32NB8); Glycerol-3-phosphate acyltransferase 1, mitochondrial (GPAM, Q9HCL2); Glycerol-3-phosphate dehydrogenase [NAD(+)], cytoplasmic (GPD1, P21695); Phosphatidylglycerophosphatase and protein-tyrosine phosphatase 1 (PTPMT1, Q8WUK0); 1-acyl-sn-glycerol-3-phosphate acyltransferase epsilon (AGPAT5, Q9NUQ2)

## Metabolites
CDP-DG(i-14:0/i-13:0); CDP-DG(i-22:0/a-21:0); CL(i-14:0/i-13:0/i-22:0/a-21:0); Coenzyme A; Cytidine monophosphate; Cytidine triphosphate; Dihydroxyacetone phosphate; Glycerol 3-phosphate; Hydrogen Ion; Isotetradecanoyl-CoA; Isotridecanoyl-CoA; LPA(i-14:0/0:0); NAD; NADH; PA(i-14:0/i-13:0); PG(i-14:0/i-13:0); PGP(i-14:0/i-13:0); Phosphate; Pyrophosphate; Water

## References
PMID 16678169, PMID 21173190, PMID 22409430, PMID 18238778, PMID 16460752, PMID 24549054, PMID 7772607, PMID 14702039, PMID 17974005